Terpenoid backbone biosynthesis in Streptococcus pyogenes STAB901
Subsystem of 1440772.3 (emmamglass/Bacterial_Pathogens_GENRE_Database), a genome-scale metabolic model of Streptococcus pyogenes STAB901. It holds 13 reactions and 13 genes.
The model file names no subsystems; reactions are grouped by the subsystem or pathway that their identifiers have in BiGG, VMH, KEGG or MetaCyc, so a group may be only a fragment of its pathway.
Identifiers like piv:NCTC13079_00754 are KEGG genes, often of other species, which seem to stand in for this genome's matching genes.

1. (E)-4-hydroxy-3-methylbut-2-en-1-yl diphosphate reductase, EC 1.17.1.2
   1-Hydroxy-2-methyl-2-butenyl 4-diphosphate + NADH + H+ => H2O + NAD + DMAPP  (cytosol)
   Genes: piv:NCTC13079_00754 or sth:STH1670

2. (2E,6E)-farnesyl diphosphate synthetase, EC 2.5.1.1
   DMAPP + Isopentenyldiphosphate => PPi + H+ + Geranyldiphosphate  (cytosol)
   Genes: spi:MGAS10750_Spy1338

3. (2E,6E)-farnesyl diphosphate synthase, EC 2.5.1.10
   Isopentenyldiphosphate + Geranyldiphosphate => Farnesyldiphosphate + PPi + H+  (cytosol)
   Genes: spi:MGAS10750_Spy1338

4. Trans,Trans-Farnesyl-Diphosphate:Isopentenyl-Diphosphate Farnesyltranstransferase, EC 2.5.1.29
   Isopentenyldiphosphate + Farnesyldiphosphate => Geranylgeranyl diphosphate + PPi + H+  (cytosol)
   Genes: spi:MGAS10750_Spy1338

5. Isopentenylpyrophosphate Isomerase, EC 5.3.3.2
   Isopentenyldiphosphate <=> DMAPP  (cytosol)
   Genes: spy:SPy_0879

6. (E)-4-hydroxy-3-methylbut-2-en-1-yl diphosphate reductase, EC 1.17.1.2
   NADPH + H+ + 1-Hydroxy-2-methyl-2-butenyl 4-diphosphate => H2O + NADP + Isopentenyldiphosphate  (cytosol)
   Genes: piv:NCTC13079_00754 or sth:STH1670

7. Di-Trans,Poly-Cis-Decaprenyl-Diphosphate:Isopentenyl-Diphosphate, EC 2.5.1.31
   trans,trans,cis-Geranylgeranyl diphosphate + 7 Isopentenyldiphosphate => 7 PPi + 7 H+ + Bactoprenyl diphosphate  (cytosol)
   Genes: spj:MGAS2096_Spy1699

8. Cdp-Me Kinase, EC 2.7.1.148
   4--cytidine5-diphospho-2-C-methyl-D-erythritol + ATP <=> 2-phospho-4--cytidine5-diphospho-2-C-methyl-D-erythritol + ADP + H+  (cytosol)
   Genes: sds:SDEG_0125 or sdg:SDE12394_00460

9. 1-Deoxy-D-xylulose-5-phosphate isomeroreductase, EC 1.1.1.267
   2-C-methyl-D-erythritol4-phosphate + NADP <=> 1-deoxy-D-xylulose5-phosphate + NADPH + H+  (cytosol)
   Genes: psim:KR76_10670

10. Hydroxymethylglutaryl-Coa Reductase, EC 1.1.1.88
   2 NAD + CoA + Mevalonic acid <=> HMG-CoA + 2 NADH + 2 H+  (cytosol)
   Genes: spy:SPy_0880

11. CAAX protease, EC 3.4.22.-, 3.4.24.84
   S-Farnesyl protein + H2O <=> Peptide + Protein C-terminal S-farnesyl-L-cysteine  (cytosol)
   Genes: ttr:Tter_1723

12. Atp:(R)-5-Phosphomevalonate Phosphotransferase, EC 2.7.4.2
   ATP + H+ + 5-phosphomevalonate <=> ADP + 5-diphosphomevalonate  (cytosol)
   Genes: spyo:STAB901_03685

13. Atp:(R)-5-Diphosphomevalonate Carboxy-Lyase (Adding Atp; Isopentenyl-Diphosphate-Forming), EC 4.1.1.33
   5-diphosphomevalonate + ATP => Isopentenyldiphosphate + ADP + Phosphate + CO2  (cytosol)
   Genes: spg:SpyM3_0596 or sph:MGAS10270_Spy0741